# Oxidative phosphorylation - Streptococcus constellatus subsp. pharyngis C1050
KEGG pathway scg00190
Organism: Streptococcus constellatus subsp. pharyngis C1050 (Prokaryotes > Bacteria > Bacilli > Streptococcus)
Genes are placed on KEGG's reference pathway by orthology. The organism may not use every step.
Class: Metabolism > Energy metabolism

## Genes
  atpA (SCI_0666): ATP synthase subunit alpha [K02111; EC 7.1.2.2, 7.2.2.1]
  atpD (SCI_0668): ATP synthase subunit beta [K02112; EC 7.1.2.2, 7.2.2.1]
  atpG (SCI_0667): ATP synthase subunit gamma [K02115]
  atpH (SCI_0665): ATP synthase subunit delta [K02113]
  atpC (SCI_0669): ATP synthase subunit epsilon [K02114]
  atpB (SCI_0663): ATP synthase subunit A [K02108]
  atpF (SCI_0664): proton-translocating ATPase b subunit [K02109]
  atpE (SCI_0662): ATP synthase subunit C [K02110]
  ntpA (SCI_0126): V-type H+-transporting ATPase subunit A [K02117; EC 7.1.2.2, 7.2.2.1]
  ntpB (SCI_0127): V-type ATP synthase subunit B [K02118]
  ntpC (SCI_0124): V-type sodium ATP synthase subunit C [K02119]
  ntpD (SCI_0128): V-type ATP synthase subunit D [K02120]
  ntpE (SCI_0123): V-type H+-transporting ATPase subunit E [K02121]
  ntpF (SCI_0125): V-type ATP synthase subunit F [K02122]
  SCI_0120: hypothetical protein [K02107]
  ntpI (SCI_0121): V-type H+-transporting ATPase subunit I [K02123]
  ntpK (SCI_0122): V-type H+-transporting ATPase subunit K [K02124]
  SCI_0783: hypothetical protein [K01507; EC 3.6.1.1]
  ppaC (SCI_0507): putative manganese-dependent inorganic pyrophosphatase [K15986; EC 3.6.1.1]

## Modules complete in this genome
  F-type ATPase, prokaryotes and chloroplasts (M00157)
  V/A-type ATPase, prokaryotes (M00159)
